Transport, Inner Membrane in an organism or community that the file does not name
Subsystem of bin66.mdl (vicru93/Community-scale-metabolic-modelling-in-AD), a genome-scale metabolic model of an organism or community that the file does not name. It holds 3 reactions and 8 genes.
The model file names no subsystems; reactions are grouped by the subsystem or pathway that their identifiers have in BiGG, VMH, KEGG or MetaCyc, so a group may be only a fragment of its pathway.

1. Na+/Proline-L symporter
   L-Proline [extracellular space] + Na+ [extracellular space] ⇌ L-Proline [cytosol] + Na+ [cytosol]
   Genes: A12_bin66_Anotacion_Arquea.CDS.1707 and A12_bin66_Anotacion_Arquea.CDS.934_mRNA and A12_bin66_Anotacion_Arquea.CDS.934 and A12_bin66_Anotacion_Arquea.CDS.1707_mRNA

2. acetate reversible transport via proton symport, EC 2.A.1.13.-
   Acetate [extracellular space] + H+ [extracellular space] ⇌ Acetate [cytosol] + H+ [cytosol]
   Genes: A12_bin66_Anotacion_Arquea.CDS.1749_mRNA and A12_bin66_Anotacion_Arquea.CDS.1749

3. formate transport in via proton symport
   Formate [extracellular space] + H+ [extracellular space] ⇌ Formate [cytosol] + H+ [cytosol]
   Genes: A12_bin66_Anotacion_Arquea.CDS.1069 and A12_bin66_Anotacion_Arquea.CDS.1069_mRNA